Pathway: Metabolic pathways - Streptomyces sp. JL1001 (part 2 of 2)
KEGG pathway stpj01100
Organism: Streptomyces sp. JL1001 (Prokaryotes > Bacteria > Actinomycetota > Streptomyces)
The steps and any description are KEGG's general ones. This genome's genes are matched to them by orthology.
Only part of this genome's gene assignments is listed here.

## Further reactions
  1-Deoxy-D-xylulose 5-phosphate <=> 2-C-Methyl-D-erythritol 4-phosphate. 2-C-Methyl-D-erythritol 4-phosphate + NADP+ <=> 1-Deoxy-D-xylulose 5-phosphate + NADPH + H+ (R05688, EC 1.1.1.267). Catalysed by 1-deoxy-D-xylulose-5-phosphate reductoisomerase: dxr (R1Y80_27915).
  2-C-Methyl-D-erythritol 2,4-cyclodiphosphate <=> 1-Hydroxy-2-methyl-2-butenyl 4-diphosphate. 2-C-Methyl-D-erythritol 2,4-cyclodiphosphate + 2 Reduced ferredoxin <=> 1-Hydroxy-2-methyl-2-butenyl 4-diphosphate + H2O + 2 Oxidized ferredoxin (R08689, EC 1.17.7.1). Catalysed by (E)-4-hydroxy-3-methylbut-2-enyl-diphosphate synthase: ispG (R1Y80_27925).
  2-C-Methyl-D-erythritol 2,4-cyclodiphosphate <=> 1-Hydroxy-2-methyl-2-butenyl 4-diphosphate. 1-Hydroxy-2-methyl-2-butenyl 4-diphosphate + H2O + Oxidized flavodoxin <=> 2-C-Methyl-D-erythritol 2,4-cyclodiphosphate + Reduced flavodoxin (R10859, EC 1.17.7.3). Catalysed by (E)-4-hydroxy-3-methylbut-2-enyl-diphosphate synthase: ispG.
  N-Acetyl-L-glutamate <=> N-Acetyl-L-glutamate 5-phosphate. ATP + N-Acetyl-L-glutamate <=> ADP + N-Acetyl-L-glutamate 5-phosphate (R02649, EC 2.7.2.8). Catalysed by acetylglutamate kinase: argB (R1Y80_05455).
  N-Acetyl-L-glutamate 5-phosphate <=> N-Acetyl-L-glutamate 5-semialdehyde. N-Acetyl-L-glutamate 5-semialdehyde + Orthophosphate + NADP+ <=> N-Acetyl-L-glutamate 5-phosphate + NADPH + H+ (R03443, EC 1.2.1.38). Catalysed by N-acetyl-gamma-glutamyl-phosphate reductase: argC (R1Y80_05465).
  Pantetheine 4'-phosphate <=> Dephospho-CoA. ATP + Pantetheine 4'-phosphate <=> Diphosphate + Dephospho-CoA (R03035, EC 2.7.7.3). Catalysed by pantetheine-phosphate adenylyltransferase: coaD (R1Y80_27510).
  3-Dehydroquinate <=> 3-Dehydroshikimate. 3-Dehydroquinate <=> 3-Dehydroshikimate + H2O (R03084, EC 4.2.1.10). Catalysed by 3-dehydroquinate dehydratase II: aroQ (R1Y80_04995).
  Acetyl phosphate <=> Acetyl-CoA. Acetyl-CoA + Orthophosphate <=> CoA + Acetyl phosphate (R00230, EC 2.3.1.8). Catalysed by phosphate acetyltransferase: pta (R1Y80_26380).
  2-Oxo-3-hydroxy-4-phosphobutanoate <=> O-Phospho-4-hydroxy-L-threonine. O-Phospho-4-hydroxy-L-threonine + 2-Oxoglutarate <=> 2-Oxo-3-hydroxy-4-phosphobutanoate + L-Glutamate (R05085, EC 2.6.1.52). Catalysed by phosphoserine aminotransferase: serC.
  2-Dehydro-3-deoxy-6-phospho-D-gluconate <=> D-Glyceraldehyde 3-phosphate + Pyruvate (R05605, EC 4.1.2.14). Catalysed by 2-dehydro-3-deoxyphosphogluconate aldolase / (4S)-4-hydroxy-2-oxoglutarate aldolase: eda (R1Y80_09180).
  Orotate + 5-Phospho-alpha-D-ribose 1-diphosphate <=> Orotidine 5'-phosphate. Orotidine 5'-phosphate + Diphosphate <=> Orotate + 5-Phospho-alpha-D-ribose 1-diphosphate (R01870, EC 2.4.2.10). Catalysed by orotate phosphoribosyltransferase: pyrE (R1Y80_19710).
  Orotidine 5'-phosphate <=> UMP. Orotidine 5'-phosphate <=> UMP + CO2 (R00965, EC 4.1.1.23). Catalysed by orotidine-5'-phosphate decarboxylase: pyrF (R1Y80_04930).
  Isocitrate <=> Glyoxylate. Isocitrate <=> Succinate + Glyoxylate (R00479, EC 4.1.3.1). Catalysed by isocitrate/methylisocitrate lyase: aceA.
  (2S)-Lactyl-2-diphospho-5'-guanosine + 7,8-Didemethyl-8-hydroxy-5-deazariboflavin <=> Coenzyme F420-0. 7,8-Didemethyl-8-hydroxy-5-deazariboflavin + (2S)-Lactyl-2-diphospho-5'-guanosine <=> Coenzyme F420-0 + GMP (R09398, EC 2.7.8.28). Catalysed by LPPG:FO 2-phospho-L-lactate transferase: cofD (R1Y80_13700).
  7,8-Diaminononanoate <=> Dethiobiotin. ATP + 7,8-Diaminononanoate + CO2 <=> ADP + Orthophosphate + Dethiobiotin (R03182, EC 6.3.3.3). Catalysed by dethiobiotin synthetase: bioD (R1Y80_03690).
  Dethiobiotin <=> Biotin. Dethiobiotin + Sulfur donor + 2 S-Adenosyl-L-methionine + 2 e- + 2 H+ <=> Biotin + 2 L-Methionine + 2 5'-Deoxyadenosine (R01078, EC 2.8.1.6). Catalysed by biotin synthase: bioB (R1Y80_03680).
  Urate <=> 5-Hydroxyisourate. Urate + Oxygen + H2O <=> 5-Hydroxyisourate + Hydrogen peroxide (R02106, EC 1.7.3.3). Catalysed by urate oxidase: pucL (R1Y80_30870).
  Allantoate <=> Urea. Allantoate + H2O <=> (S)-Ureidoglycolate + Urea (R02422, EC 3.5.3.4). Catalysed by allantoicase: alc (R1Y80_11525), alc (R1Y80_30945).
  Maltodextrin <=> 1-alpha-D-[(1->4)-alpha-D-Glucosyl](n-1)-alpha-D-glucopyranoside (R01824, EC 5.4.99.15). Catalysed by (1->4)-alpha-D-glucan 1-alpha-D-glucosylmutase: treY (R1Y80_30305).
  1-alpha-D-[(1->4)-alpha-D-Glucosyl](n-1)-alpha-D-glucopyranoside <=> alpha,alpha-Trehalose. 1-alpha-D-[(1->4)-alpha-D-Glucosyl](n-1)-alpha-D-glucopyranoside + H2O <=> alpha,alpha-Trehalose + Maltodextrin (R11256, EC 3.2.1.141). Catalysed by maltooligosyltrehalose trehalohydrolase: treZ (R1Y80_30265).
  L-Threonine <=> 2-Oxobutanoate. L-Threonine <=> 2-Oxobutanoate + Ammonia (R00996, EC 4.3.1.19). Catalysed by threonine dehydratase: ilvA (R1Y80_23935).
  L-Cystathionine <=> L-Cysteine. L-Cystathionine + H2O <=> L-Cysteine + Ammonia + 2-Oxobutanoate (R01001, EC 4.4.1.1). Catalysed by cystathionine gamma-lyase: R1Y80_18485.
  L-Aspartate 4-semialdehyde <=> L-2,4-Diaminobutanoate. L-Glutamate + L-Aspartate 4-semialdehyde <=> 2-Oxoglutarate + L-2,4-Diaminobutanoate (R06977, EC 2.6.1.76). Catalysed by diaminobutyrate-2-oxoglutarate transaminase: R1Y80_28415.
  L-2,4-Diaminobutanoate <=> N(gamma)-Acetyldiaminobutyrate. L-2,4-Diaminobutanoate + Acetyl-CoA <=> N(gamma)-Acetyldiaminobutyrate + CoA (R06978, EC 2.3.1.178). Catalysed by L-2,4-diaminobutyric acid acetyltransferase: ectA (R1Y80_07005).
  Homogentisate <=> 4-Maleylacetoacetate. Homogentisate + Oxygen <=> 4-Maleylacetoacetate (R02519, EC 1.13.11.5). Catalysed by homogentisate 1,2-dioxygenase: hmgA (R1Y80_06190).
  4-Fumarylacetoacetate <=> Acetoacetate + Fumarate. Acetoacetate + Fumarate <=> 4-Fumarylacetoacetate + H2O (R01364, EC 3.7.1.2). Catalysed by fumarylacetoacetase: fahA (R1Y80_22135).
  Iminoaspartate <=> Quinolinate. Quinolinate + 2 H2O + Orthophosphate <=> Iminoaspartate + Glycerone phosphate (R04292, EC 2.5.1.72). Catalysed by quinolinate synthase: nadA (R1Y80_08450).
  L-Aspartate <=> beta-Alanine. L-Aspartate <=> beta-Alanine + CO2 (R00489, EC 4.1.1.15). Catalysed by glutamate decarboxylase: R1Y80_16105.
  (R)-Pantoate + beta-Alanine <=> Pantothenate. ATP + (R)-Pantoate + beta-Alanine <=> AMP + Diphosphate + Pantothenate (R02473, EC 6.3.2.1). Catalysed by pantoate--beta-alanine ligase: panC (R1Y80_15940).
  Pantothenate <=> D-4'-Phosphopantothenate. ATP + Pantothenate <=> ADP + D-4'-Phosphopantothenate (R03018, EC 2.7.1.33). Catalysed by type I pantothenate kinase: coaA (R1Y80_22855).
  GTP <=> (8S)-3',8-Cyclo-7,8-dihydroguanosine 5'-triphosphate. GTP + S-Adenosyl-L-methionine + Reduced acceptor <=> (8S)-3',8-Cyclo-7,8-dihydroguanosine 5'-triphosphate + 5'-Deoxyadenosine + L-Methionine + Acceptor (R09394, EC 4.1.99.22). Catalysed by GTP 3',8-cyclase: moaA (R1Y80_06815).
  (8S)-3',8-Cyclo-7,8-dihydroguanosine 5'-triphosphate <=> Precursor Z. (8S)-3',8-Cyclo-7,8-dihydroguanosine 5'-triphosphate + H2O <=> Precursor Z + Diphosphate (R11372, EC 4.6.1.17). Catalysed by cyclic pyranopterin monophosphate synthase: moaC (R1Y80_14805).
  L-Serine <=> Pyruvate. L-Serine <=> Pyruvate + Ammonia (R00220, EC 4.3.1.19). Catalysed by threonine dehydratase: ilvA.
  8-Amino-7-(carboxyamino)nonanoate <=> Dethiobiotin. 8-Amino-7-(carboxyamino)nonanoate + ATP <=> Dethiobiotin + ADP + Orthophosphate (R12934, EC 6.3.3.3). Catalysed by dethiobiotin synthetase: bioD.
  L-Glutamate + L-Cysteine <=> gamma-L-Glutamyl-L-cysteine. ATP + L-Glutamate + L-Cysteine <=> ADP + Orthophosphate + gamma-L-Glutamyl-L-cysteine (R00894, EC 6.3.2.2). Catalysed by glutamate---cysteine ligase: egtA (R1Y80_33490).
  gamma-L-Glutamyl-L-cysteine + Hercynine <=> gamma-L-Glutamyl-S-(hercyn-2-yl)-L-cysteine S-oxide. Hercynine + gamma-L-Glutamyl-L-cysteine + Oxygen <=> gamma-L-Glutamyl-S-(hercyn-2-yl)-L-cysteine S-oxide + H2O (R11013, EC 1.14.99.50). Catalysed by gamma-glutamyl hercynylcysteine S-oxide synthase: egtB (R1Y80_33485).
  GDP-mannose <=> GDP-4-dehydro-6-deoxy-D-mannose. GDP-mannose <=> GDP-4-dehydro-6-deoxy-D-mannose + H2O (R00888, EC 4.2.1.47). Catalysed by GDPmannose 4,6-dehydratase: gmd (R1Y80_29375).
  L-Glutamate <=> L-Glutamyl 5-phosphate. ATP + L-Glutamate <=> ADP + L-Glutamyl 5-phosphate (R00239, EC 2.7.2.11). Catalysed by glutamate 5-kinase: proB (R1Y80_11165).
  Sulfate <=> Adenylyl sulfate. ATP + Sulfate <=> Diphosphate + Adenylyl sulfate (R00529, EC 2.7.7.4). Catalysed by sulfate adenylyltransferase subunit 2: cysD (R1Y80_30440).
  Adenylyl sulfate <=> 3'-Phosphoadenylyl sulfate. ATP + Adenylyl sulfate <=> ADP + 3'-Phosphoadenylyl sulfate (R00509, EC 2.7.1.25). Catalysed by adenylylsulfate kinase: cysC (R1Y80_30445).
  (R)-2-Methylmalate <=> 2-Methylmaleate. (R)-2-Methylmalate <=> 2-Methylmaleate + H2O (R03896, EC 4.2.1.35). Catalysed by 3-isopropylmalate/(R)-2-methylmalate dehydratase small subunit: leuD (R1Y80_27430).
  2-Methylmaleate <=> D-erythro-3-Methylmalate. 2-Methylmaleate + H2O <=> D-erythro-3-Methylmalate (R03898, EC 4.2.1.35). Catalysed by 3-isopropylmalate/(R)-2-methylmalate dehydratase small subunit: leuD.
  alpha-D-Galactose <=> alpha-D-Galactose 1-phosphate. ATP + alpha-D-Galactose <=> ADP + alpha-D-Galactose 1-phosphate (R01092, EC 2.7.1.6). Catalysed by galactokinase: galK (R1Y80_14360).
  2-Oxo-2,3-dihydrofuran-5-acetate <=> 3-Oxoadipate. 2-Oxo-2,3-dihydrofuran-5-acetate + H2O <=> 3-Oxoadipate (R02991, EC 3.1.1.24). Catalysed by 3-oxoadipate enol-lactonase / 4-carboxymuconolactone decarboxylase: pcaC (R1Y80_31040).
  alpha-Isopropylmalate <=> 2-Isopropylmaleate + H2O (R03968, EC 4.2.1.33). Catalysed by 3-isopropylmalate/(R)-2-methylmalate dehydratase small subunit: leuD.
  (2R,3S)-3-Isopropylmalate <=> 2-Isopropylmaleate + H2O (R04001, EC 4.2.1.33). Catalysed by 3-isopropylmalate/(R)-2-methylmalate dehydratase small subunit: leuD.
  Nitrite <=> Ammonia. Ammonia + 3 NAD+ + 2 H2O <=> Nitrite + 3 NADH + 3 H+ (R00787, EC 1.7.1.15). Catalysed by nitrite reductase (NADH) large subunit: nirB (R1Y80_10625).
  Starch <=> D-Glucose 1-phosphate. Starch + Orthophosphate <=> Amylose + D-Glucose 1-phosphate (R02111, EC 2.4.1.1). Catalysed by 4-alpha-glucanotransferase: malQ (R1Y80_11540).
  D-Glucose 1-phosphate <=> D-Glucose 6-phosphate (R08639, EC 5.4.2.2). Catalysed by phosphoglucomutase: pgm.
  Ubiquinone + NADH + H+ => Ubiquinol + NAD+. Ubiquinone + NADH + H+ + 4 H+ <=> Ubiquinol + NAD+ + 4 H+ (R11945, EC 7.1.1.2). Catalysed by NADH-quinone oxidoreductase subunit E: nuoE (R1Y80_22055); NADH-quinone oxidoreductase subunit F: nuoF (R1Y80_22060); NADH-quinone oxidoreductase subunit K: nuoK (R1Y80_22085).
  D-Ribose 5-phosphate + D-Glyceraldehyde 3-phosphate + L-Glutamine <=> Pyridoxal phosphate. D-Ribose 5-phosphate + D-Glyceraldehyde 3-phosphate + L-Glutamine <=> Pyridoxal phosphate + L-Glutamate + 3 H2O + Orthophosphate (R10089, EC 4.3.3.6). Catalysed by pyridoxal 5'-phosphate synthase pdxS subunit: pdxS (R1Y80_05165); pyridoxal 5'-phosphate synthase pdxT subunit: pdxT (R1Y80_05160).
  2-Oxoadipate <=> Glutaryl-CoA. 2-Oxoadipate + CoA + NAD+ <=> Glutaryl-CoA + CO2 + NADH + H+ (R01933, EC 1.2.1.-). Catalysed by dihydrolipoyl dehydrogenase: lpdA.
  Malonyl-[acyl-carrier protein] + Hexadecanoyl-[acp] <=> 3-Oxostearoyl-[acp]. Hexadecanoyl-[acp] + Malonyl-[acyl-carrier protein] <=> 3-Oxostearoyl-[acp] + Acyl-carrier protein + CO2 (R07762, EC 2.3.1.179). Catalysed by 3-oxoacyl-[acyl-carrier-protein] synthase II: fabF.
  Butanoyl-CoA <=> Crotonoyl-CoA. Butanoyl-CoA + NADP+ <=> Crotonoyl-CoA + NADPH + H+ (R09738, EC 1.3.1.86). Catalysed by crotonyl-CoA reductase: ccrA (R1Y80_31555).
  3-Oxopropanoate <=> beta-Alanine. beta-Alanine + 2-Oxoglutarate <=> 3-Oxopropanoate + L-Glutamate (R00908, EC 2.6.1.19). Catalysed by 4-aminobutyrate aminotransferase / (S)-3-amino-2-methylpropionate transaminase / 5-aminovalerate transaminase: gabT.
  Propanoyl-CoA <=> Propanoyl phosphate. Propanoyl-CoA + Orthophosphate <=> Propanoyl phosphate + CoA (R00921, EC 2.3.1.8). Catalysed by phosphate acetyltransferase: pta.
  L-Glutamate <=> L-Glutamine. L-Glutamine + H2O <=> L-Glutamate + Ammonia (R00256, EC 3.5.1.2, 6.3.5.5). Catalysed by carbamoyl-phosphate synthase large subunit: carB; carbamoyl-phosphate synthase small subunit: carA; phosphoribosylformylglycinamidine synthase subunit PurQ / glutaminase: purQ.
  2-Oxoglutarate <=> L-Glutamate. 2 L-Glutamate + NADP+ <=> L-Glutamine + 2-Oxoglutarate + NADPH + H+ (R00114, EC 1.4.1.13). Catalysed by glutamate synthase (NADPH) large chain: gltB.
  Pyruvate <=> Acetyl-CoA. Pyruvate + CoA + NAD+ <=> Acetyl-CoA + CO2 + NADH + H+ (R00209, EC 1.2.1.104). Catalysed by pyruvate dehydrogenase E1 component: aceE (R1Y80_08550), aceE (R1Y80_10025); dihydrolipoyl dehydrogenase: lpdA; pyruvate dehydrogenase E2 component (dihydrolipoyllysine-residue acetyltransferase): sucB (R1Y80_08540).
  Pyruvate <=> L-Cysteine. L-Cysteine + H2O <=> Hydrogen sulfide + Pyruvate + Ammonia (R00782, EC 4.4.1.1). Catalysed by cystathionine gamma-lyase: R1Y80_18485.
  L-Cystine <=> Thiocysteine. L-Cystine + H2O <=> Pyruvate + Ammonia + Thiocysteine (R02408, EC 4.4.1.1). Catalysed by cystathionine gamma-lyase: R1Y80_18485.
  L-Cysteine + [Enzyme]-cysteine <=> [Enzyme]-S-sulfanylcysteine. [Enzyme]-cysteine + L-Cysteine <=> [Enzyme]-S-sulfanylcysteine + L-Alanine (R07460, EC 2.8.1.7). Catalysed by cysteine desulfurase: R1Y80_26860.
  3-Sulfino-L-alanine <=> Hypotaurine. 3-Sulfino-L-alanine <=> Hypotaurine + CO2 (R02466, EC 4.1.1.15). Catalysed by glutamate decarboxylase: R1Y80_16105.
  Taurine <=> L-Cysteate. L-Cysteate <=> Taurine + CO2 (R01682, EC 4.1.1.15). Catalysed by glutamate decarboxylase: R1Y80_16105.
  Phosphoenolpyruvate <=> Pyruvate. Nucleoside triphosphate + Pyruvate <=> NDP + Phosphoenolpyruvate (R02320, EC 2.7.1.40). Catalysed by pyruvate kinase: pyk.
  Enolpyruvoyl-2-diphospho-5'-guanosine <=> Dehydro coenzyme F420-0. Enolpyruvoyl-2-diphospho-5'-guanosine + 7,8-Didemethyl-8-hydroxy-5-deazariboflavin <=> GMP + Dehydro coenzyme F420-0 (R12648, EC 2.7.8.28). Catalysed by LPPG:FO 2-phospho-L-lactate transferase: cofD.
  2-Oxoglutarate <=> Succinyl-CoA. 2-Oxoglutarate + CoA + NAD+ <=> Succinyl-CoA + CO2 + NADH + H+ (R08549, EC 1.2.1.105). Catalysed by dihydrolipoyl dehydrogenase: lpdA.
  D-Glutamate <=> D-Glutamine. D-Glutamine + H2O <=> D-Glutamate + Ammonia (R01579, EC 3.5.1.2). Catalysed by phosphoribosylformylglycinamidine synthase subunit PurQ / glutaminase: purQ.
  (S)-3-Hydroxyisobutyrate <=> (S)-Methylmalonate semialdehyde. (S)-3-Hydroxyisobutyrate + NAD+ <=> (S)-Methylmalonate semialdehyde + NADH + H+ (R05066, EC 1.1.1.31). Catalysed by 3-hydroxyisobutyrate dehydrogenase: mmsB (R1Y80_31225).
  (S)-Methylmalonate semialdehyde <=> L-3-Aminoisobutanoate. L-3-Aminoisobutanoate + 2-Oxoglutarate <=> (S)-Methylmalonate semialdehyde + L-Glutamate (R04188, EC 2.6.1.22). Catalysed by 4-aminobutyrate aminotransferase / (S)-3-amino-2-methylpropionate transaminase / 5-aminovalerate transaminase: gabT.
  L-Phenylalanine <=> 2-Phenylacetamide. L-Phenylalanine + Oxygen <=> 2-Phenylacetamide + CO2 (R00698, EC 1.11.1.21). Catalysed by catalase-peroxidase: katG (R1Y80_03050).
  4-Coumaryl alcohol <=> p-Hydroxyphenyl lignin (R04007, EC 1.11.1.21). Catalysed by catalase-peroxidase: katG.
  Coniferyl alcohol <=> Guaiacyl lignin (R02596, EC 1.11.1.21). Catalysed by catalase-peroxidase: katG.
  Sinapyl alcohol <=> Syringyl lignin (R03919, EC 1.11.1.21). Catalysed by catalase-peroxidase: katG.
  Itaconate <=> Itaconyl-CoA. ATP + Itaconate + CoA <=> ADP + Orthophosphate + Itaconyl-CoA (R02404, EC 6.2.1.5). Catalysed by succinyl-CoA synthetase alpha subunit: sucD; succinyl-CoA synthetase beta subunit: sucC.
  2-Deoxy-5-keto-D-gluconic acid 6-phosphate <=> 2-Deoxy-5-keto-D-gluconic acid. 2-Deoxy-5-keto-D-gluconic acid + ATP <=> 2-Deoxy-5-keto-D-gluconic acid 6-phosphate + ADP (R05661, EC 2.7.1.92). Catalysed by 5-dehydro-2-deoxygluconokinase: iolC (R1Y80_11795).
  GDP <=> GTP. GTP + Pyruvate <=> GDP + Phosphoenolpyruvate (R00430, EC 2.7.1.40). Catalysed by pyruvate kinase: pyk.
  Guanine <=> GMP. GMP + Diphosphate <=> Guanine + 5-Phospho-alpha-D-ribose 1-diphosphate (R01229, EC 2.4.2.8). Catalysed by hypoxanthine phosphoribosyltransferase: hpt (R1Y80_16055).
  Xanthine <=> Xanthosine 5'-phosphate. Xanthosine 5'-phosphate + Diphosphate <=> Xanthine + 5-Phospho-alpha-D-ribose 1-diphosphate (R02142, EC 2.4.2.8). Catalysed by hypoxanthine phosphoribosyltransferase: hpt.
  Tetrahydrofolate <=> 10-Formyltetrahydrofolate. 10-Formyltetrahydrofolate + H2O <=> Formate + Tetrahydrofolate (R00944, EC 3.5.1.10). Catalysed by formyltetrahydrofolate deformylase: purU (R1Y80_21635).
  dATP <=> dADP. dATP + Pyruvate <=> dADP + Phosphoenolpyruvate (R01138, EC 2.7.1.40). Catalysed by pyruvate kinase: pyk.
  L-Methionine <=> Methanethiol. L-Methionine + H2O <=> Methanethiol + Ammonia + 2-Oxobutanoate (R00654, EC 4.4.1.11). Catalysed by methionine-gamma-lyase: R1Y80_03800.
  Cob(I)yrinate a,c diamide <=> Adenosyl cobyrinate a,c diamide. Cob(I)yrinate a,c diamide + ATP <=> Adenosyl cobyrinate a,c diamide + Triphosphate (R05220, EC 2.5.1.17). Catalysed by cob(I)alamin adenosyltransferase: cobO.
  IMP <=> Hypoxanthine. IMP + Diphosphate <=> Hypoxanthine + 5-Phospho-alpha-D-ribose 1-diphosphate (R01132, EC 2.4.2.8). Catalysed by hypoxanthine phosphoribosyltransferase: hpt.
  IMP <=> GMP. IMP + Ammonia + NADP+ <=> GMP + NADPH + H+ (R01134, EC 1.7.1.7). Catalysed by GMP reductase: R1Y80_04865.
  3-Methyl-2-oxobutanoic acid <=> [Dihydrolipoyllysine-residue (2-methylpropanoyl)transferase] S-(2-methylpropanoyl)dihydrolipoyllysine. 3-Methyl-2-oxobutanoic acid + Enzyme N6-(lipoyl)lysine <=> [Dihydrolipoyllysine-residue (2-methylpropanoyl)transferase] S-(2-methylpropanoyl)dihydrolipoyllysine + CO2 (R01701, EC 1.2.4.4). Catalysed by 2-oxoisovalerate dehydrogenase E1 component subunit alpha: pdhA.
  2-Oxobutanoate <=> 2-(alpha-Hydroxypropyl)thiamine diphosphate. 2-Oxobutanoate + Thiamin diphosphate <=> 2-(alpha-Hydroxypropyl)thiamine diphosphate + CO2 (R10996, EC 1.2.4.4). Catalysed by 2-oxoisovalerate dehydrogenase E1 component subunit alpha: pdhA.
  2-(alpha-Hydroxypropyl)thiamine diphosphate <=> Enzyme N6-(S-propyldihydrolipoyl)lysine. 2-(alpha-Hydroxypropyl)thiamine diphosphate + Enzyme N6-(lipoyl)lysine <=> Enzyme N6-(S-propyldihydrolipoyl)lysine + Thiamin diphosphate (R10997, EC 1.2.4.4). Catalysed by 2-oxoisovalerate dehydrogenase E1 component subunit alpha: pdhA.
  (S)-3-Methyl-2-oxopentanoic acid <=> [Dihydrolipoyllysine-residue (2-methylpropanoyl)transferase] S-(2-methylbutanoyl)dihydrolipoyllysine. (S)-3-Methyl-2-oxopentanoic acid + Enzyme N6-(lipoyl)lysine <=> [Dihydrolipoyllysine-residue (2-methylpropanoyl)transferase] S-(2-methylbutanoyl)dihydrolipoyllysine + CO2 (R04225, EC 1.2.4.4). Catalysed by 2-oxoisovalerate dehydrogenase E1 component subunit alpha: pdhA.
  D-Fructose 1-phosphate <=> D-Fructose 1,6-bisphosphate. ATP + D-Fructose 1-phosphate <=> ADP + D-Fructose 1,6-bisphosphate (R13203, EC 2.7.1.56). Catalysed by 1-phosphofructokinase: pfkB (R1Y80_00540).
  beta-D-Glucose <=> beta-D-Glucose 6-phosphate. Polyphosphate + beta-D-Glucose <=> Polyphosphate + beta-D-Glucose 6-phosphate (R02187, EC 2.7.1.63). Catalysed by polyphosphate glucokinase: R1Y80_24415.
  CDP <=> CMP. ATP + CMP <=> ADP + CDP (R00512, EC 2.7.4.25). Catalysed by CMP/dCMP kinase: cmk (R1Y80_06465).
  dCTP <=> dUTP. dCTP + H2O <=> dUTP + Ammonia (R02325, EC 3.5.4.13). Catalysed by dCTP deaminase: dcd (R1Y80_19590).
  dUDP <=> dUMP. ATP + dUMP <=> ADP + dUDP (R02098, EC 2.7.4.9). Catalysed by dTMP kinase: tmk.
  Chitin <=> N-Acetyl-D-glucosamine. Chitin + H2O <=> N-Acetyl-D-glucosamine + Chitin (R01206, EC 3.2.1.14). Catalysed by chitinase: R1Y80_04645.
  Chitin <=> Chitobiose. Chitin + H2O <=> Chitobiose + Chitin (R02334, EC 3.2.1.14). Catalysed by chitinase: R1Y80_04645.
  Uroporphyrinogen I <=> Coproporphyrinogen I. Uroporphyrinogen I <=> Coproporphyrinogen I + 4 CO2 (R04972, EC 4.1.1.37). Catalysed by uroporphyrinogen decarboxylase: hemE.
  alpha-D-Ribose 1-phosphate <=> D-Ribose 5-phosphate (R01057, EC 5.4.2.2). Catalysed by phosphoglucomutase: pgm.
  UMP <=> Uracil. UMP + Diphosphate <=> Uracil + 5-Phospho-alpha-D-ribose 1-diphosphate (R00966, EC 2.4.2.9). Catalysed by uracil phosphoribosyltransferase: upp (R1Y80_19150); pyrimidine operon attenuation protein / uracil phosphoribosyltransferase: pyrR (R1Y80_04965).
  Triacylated phosphatidyl-myo-inositol monomannoside <=> Triacylated phosphatidyl-myo-inositol dimannoside. GDP-D-mannose + Triacylated phosphatidyl-myo-inositol monomannoside <=> GDP + Triacylated phosphatidyl-myo-inositol dimannoside (R12041, EC 2.4.1.346). Catalysed by phosphatidyl-myo-inositol dimannoside synthase: R1Y80_08325.
  Phosphatidyl-myo-inositol monomannoside <=> Phosphatidyl-myo-inositol dimannoside. GDP-D-mannose + Phosphatidyl-myo-inositol monomannoside <=> GDP + Phosphatidyl-myo-inositol dimannoside (R12040, EC 2.4.1.346). Catalysed by phosphatidyl-myo-inositol dimannoside synthase: R1Y80_08325.
  Menaquinone <=> Menaquinol. Menaquinone + H+ + NADH <=> Menaquinol + NAD+ (R02964, EC 1.6.5.2). Catalysed by NAD(P)H dehydrogenase (quinone): wrbA (R1Y80_16100).
  L-Homocysteine <=> L-Methionine. S-Methyl-L-methionine + L-Homocysteine <=> 2 L-Methionine (R11063, EC 2.1.1.10). Catalysed by homocysteine S-methyltransferase: mmuM (R1Y80_29210).
  UDP-N-acetylmuramoyl-L-alanyl-gamma-D-glutamyl-meso-2,6-diaminopimelate <=> UDP-N-acetylmuramoyl-L-alanyl-D-glutamyl-6-carboxy-L-lysyl-D-alanyl-D-alanine. ATP + UDP-N-acetylmuramoyl-L-alanyl-gamma-D-glutamyl-meso-2,6-diaminopimelate + D-Alanyl-D-alanine <=> ADP + Orthophosphate + UDP-N-acetylmuramoyl-L-alanyl-D-glutamyl-6-carboxy-L-lysyl-D-alanyl-D-alanine (R04617, EC 6.3.2.10). Catalysed by UDP-N-acetylmuramoyl-tripeptide--D-alanyl-D-alanine ligase: murF (R1Y80_08095).
  3-Hydroxyanthranilate <=> Cinnavalininate. 2 3-Hydroxyanthranilate + 4 Oxygen <=> Cinnavalininate + 2 Superoxide + 2 Hydrogen peroxide + 2 H+ (R02670, EC 1.11.1.21). Catalysed by catalase-peroxidase: katG.
  Nicotinate D-ribonucleotide <=> Deamino-NAD+. Deamino-NAD+ + H2O <=> AMP + Nicotinate D-ribonucleotide (R03004, EC 3.6.1.22). Catalysed by NAD+ diphosphatase: nudC (R1Y80_25125).
  dGDP <=> dGTP. dGTP + Pyruvate <=> dGDP + Phosphoenolpyruvate (R01858, EC 2.7.1.40). Catalysed by pyruvate kinase: pyk.
  dCDP <=> dCMP. ATP + dCMP <=> ADP + dCDP (R01665, EC 2.7.4.25). Catalysed by CMP/dCMP kinase: cmk.
  Links Enzyme N6-(lipoyl)lysine + 4-Methyl-2-oxopentanoate and [Dihydrolipoyllysine-residue (2-methylpropanoyl)transferase] S-(3-methylbutanoyl)dihydrolipoyllysine. 4-Methyl-2-oxopentanoate + Enzyme N6-(lipoyl)lysine <=> [Dihydrolipoyllysine-residue (2-methylpropanoyl)transferase] S-(3-methylbutanoyl)dihydrolipoyllysine + CO2 (R01702, EC 1.2.4.4). Catalysed by 2-oxoisovalerate dehydrogenase E1 component subunit alpha: pdhA.
  7,8-Diaminononanoate <=> 8-Amino-7-(carboxyamino)nonanoate. 7,8-Diaminononanoate + CO2 <=> 8-Amino-7-(carboxyamino)nonanoate (R12933, EC 6.3.3.3). Catalysed by dethiobiotin synthetase: bioD.
  Maltose <=> D-Glucose. Amylose + n D-Glucose <=> n Maltose (R05196, EC 2.4.1.25). Catalysed by 4-alpha-glucanotransferase: malQ.
  Glycerone <=> Glycerone phosphate. Phosphoenolpyruvate + Glycerone <=> Pyruvate + Glycerone phosphate (R01012, EC 2.7.1.121). Catalysed by phosphoenolpyruvate---glycerone phosphotransferase subunit DhaK: dhaK (R1Y80_01710).
  Agmatine <=> N-Carbamoylputrescine. Agmatine + H2O <=> N-Carbamoylputrescine + Ammonia (R01416, EC 3.5.3.12). Catalysed by agmatine deiminase: R1Y80_27090.
  sn-Glycerol 3-phosphate <=> Glycerol. ATP + Glycerol <=> ADP + sn-Glycerol 3-phosphate (R00847, EC 2.7.1.30). Catalysed by glycerol kinase: glpK (R1Y80_02935), glpK (R1Y80_05885).
  N-Acetyl-D-glucosamine 6-phosphate <=> D-Glucosamine 6-phosphate. N-Acetyl-D-glucosamine 6-phosphate + H2O <=> D-Glucosamine 6-phosphate + Acetate (R02059, EC 3.5.1.25). Catalysed by N-acetylglucosamine-6-phosphate deacetylase: nagA (R1Y80_16215).
  N-Acetyl-D-glucosamine 6-phosphate <=> N-Acetylmuramic acid 6-phosphate. (R)-Lactate + N-Acetyl-D-glucosamine 6-phosphate <=> N-Acetylmuramic acid 6-phosphate + H2O (R08555, EC 4.2.1.126). Catalysed by N-acetylmuramic acid 6-phosphate etherase: murQ (R1Y80_20805).
  CDP-diacylglycerol <=> Phosphatidylglycerophosphate. CDP-diacylglycerol + sn-Glycerol 3-phosphate <=> CMP + Phosphatidylglycerophosphate (R01801, EC 2.7.8.5). Catalysed by CDP-diacylglycerol---glycerol-3-phosphate 3-phosphatidyltransferase: pgsA (R1Y80_28210).
  Glutathione <=> Cys-Gly. Glutathione + H2O <=> Cys-Gly + L-Glutamate (R00494, EC 3.4.19.13). Catalysed by gamma-glutamyltranspeptidase / glutathione hydrolase: ggt (R1Y80_31105).
  Cys-Gly <=> Glycine + L-Cysteine. Cys-Gly + H2O <=> L-Cysteine + Glycine (R00899, EC 3.4.11.2). Catalysed by aminopeptidase N: pepN (R1Y80_07635), pepN (R1Y80_11485), pepN (R1Y80_11515).
  Glutathione <=> (5-L-Glutamyl)-L-amino acid. Glutathione + L-Amino acid <=> Cys-Gly + (5-L-Glutamyl)-L-amino acid (R01262, EC 2.3.2.2). Catalysed by gamma-glutamyltranspeptidase / glutathione hydrolase: ggt.
  R-S-Glutathione <=> R-S-Cysteinylglycine. R-S-Glutathione + H2O <=> R-S-Cysteinylglycine + L-Glutamate (R03916, EC 2.3.2.2). Catalysed by gamma-glutamyltranspeptidase / glutathione hydrolase: ggt.
  R-S-Cysteinylglycine <=> S-Substituted L-cysteine. R-S-Cysteinylglycine + H2O <=> S-Substituted L-cysteine + Glycine (R04951, EC 3.4.11.2). Catalysed by aminopeptidase N: pepN.
  4-Hydroxy-2-oxoglutarate <=> Glyoxylate. 4-Hydroxy-2-oxoglutarate <=> Pyruvate + Glyoxylate (R00470, EC 4.1.3.42). Catalysed by 2-dehydro-3-deoxyphosphogluconate aldolase / (4S)-4-hydroxy-2-oxoglutarate aldolase: eda.
  ITP <=> IDP. ATP + IDP <=> ADP + ITP (R00722, EC 2.7.4.6). Catalysed by nucleoside-diphosphate kinase: ndk.
  Cob(I)alamin <=> Cobamide coenzyme. ATP + Cob(I)alamin <=> Triphosphate + Cobamide coenzyme (R01492, EC 2.5.1.17). Catalysed by cob(I)alamin adenosyltransferase: cobO.
  Mannitol <=> D-Mannitol 1-phosphate. D-Mannitol 1-phosphate + H2O <=> Mannitol + Orthophosphate (R02167, EC 3.1.3.22). Catalysed by mannitol-1-/sugar-/sorbitol-6-phosphatase: R1Y80_09480.
  Nicotinamide D-ribonucleotide <=> NAD+. NAD+ + H2O <=> AMP + Nicotinamide D-ribonucleotide (R00103, EC 3.6.1.22). Catalysed by NAD+ diphosphatase: nudC.
  Nicotinamide D-ribonucleotide <=> NAD+. ATP + Nicotinamide D-ribonucleotide <=> Diphosphate + NAD+ (R00137, EC 2.7.7.18). Catalysed by nicotinate-nucleotide adenylyltransferase: nadD.
  L-Rhamnose <=> L-Rhamnulose (R02437, EC 5.3.1.14). Catalysed by L-rhamnose isomerase / sugar isomerase: rhaI (R1Y80_33835).
  UDP-N-acetylmuramoyl-L-alanyl-gamma-D-glutamyl-L-lysine <=> UDPMurNAc(oyl-L-Ala-D-gamma-Glu-L-Lys-D-Ala-D-Ala). ATP + UDP-N-acetylmuramoyl-L-alanyl-gamma-D-glutamyl-L-lysine + D-Alanyl-D-alanine <=> ADP + Orthophosphate + UDPMurNAc(oyl-L-Ala-D-gamma-Glu-L-Lys-D-Ala-D-Ala) (R04573, EC 6.3.2.10). Catalysed by UDP-N-acetylmuramoyl-tripeptide--D-alanyl-D-alanine ligase: murF.
  Pantetheine <=> Pantetheine 4'-phosphate. ATP + Pantetheine <=> ADP + Pantetheine 4'-phosphate (R02971, EC 2.7.1.33). Catalysed by type I pantothenate kinase: coaA.
  2-Carboxy-2,5-dihydro-5-oxofuran-2-acetate <=> 2-Oxo-2,3-dihydrofuran-5-acetate. 2-Carboxy-2,5-dihydro-5-oxofuran-2-acetate <=> 2-Oxo-2,3-dihydrofuran-5-acetate + CO2 (R03470, EC 4.1.1.44). Catalysed by 3-oxoadipate enol-lactonase / 4-carboxymuconolactone decarboxylase: pcaC.
  Carbamate <=> Carbamoyl phosphate. ATP + Carbamate <=> ADP + Carbamoyl phosphate (R01395, EC 6.3.5.5). Catalysed by carbamoyl-phosphate synthase large subunit: carB; carbamoyl-phosphate synthase small subunit: carA.
  Phylloquinone <=> Phylloquinol. Phylloquinone + NADH + H+ <=> Phylloquinol + NAD+ (R03816, EC 1.6.5.2). Catalysed by NAD(P)H dehydrogenase (quinone): wrbA.
  Glutaminyl-tRNA <=> L-Glutamyl-tRNA(Gln). Glutaminyl-tRNA + L-Glutamate + Orthophosphate + ADP <=> L-Glutamyl-tRNA(Gln) + L-Glutamine + ATP + H2O (R03905, EC 6.3.5.7). Catalysed by aspartyl-tRNA(Asn)/glutamyl-tRNA(Gln) amidotransferase subunit B: gatB (R1Y80_26925); aspartyl-tRNA(Asn)/glutamyl-tRNA(Gln) amidotransferase subunit C: gatC (R1Y80_26910).
  Se-Methyl-L-selenocysteine <=> Methaneselenol. Se-Methyl-L-selenocysteine + H2O <=> Pyruvate + Ammonia + Methaneselenol (R09366, EC 4.4.1.1). Catalysed by cystathionine gamma-lyase: R1Y80_18485.
  Selenohomocysteine <=> L-Selenomethionine. Selenohomocysteine + 5-Methyltetrahydropteroyltri-L-glutamate <=> L-Selenomethionine + Tetrahydropteroyltri-L-glutamate (R09365, EC 2.1.1.14). Catalysed by 5-methyltetrahydropteroyltriglutamate--homocysteine methyltransferase: metE.
  L-Selenomethionine <=> Methaneselenol. L-Selenomethionine + H2O <=> Methaneselenol + Ammonia + 2-Oxobutanoate (R04770, EC 4.4.1.1, 4.4.1.11). Catalysed by cystathionine gamma-lyase: R1Y80_18485; methionine-gamma-lyase: R1Y80_03800.
  Cobalt-precorrin 3 <=> Cobalt-precorrin 4. Cobalt-precorrin 3 + S-Adenosyl-L-methionine <=> Cobalt-precorrin 4 + S-Adenosyl-L-homocysteine (R05809, EC 2.1.1.131). Catalysed by precorrin-2 C20-methyltransferase / precorrin-3B C17-methyltransferase: R1Y80_17605.
  (S)-2-Aminobutanoate <=> gamma-L-Glutamyl-L-2-aminobutyrate. ATP + L-Glutamate + (S)-2-Aminobutanoate <=> ADP + Orthophosphate + gamma-L-Glutamyl-L-2-aminobutyrate (R10993, EC 6.3.2.2). Catalysed by glutamate---cysteine ligase: egtA.
  Acyl-[acyl-carrier protein] + Malonyl-[acyl-carrier protein] <=> 3-Oxoacyl-[acyl-carrier protein] + CO2 + Acyl-carrier protein (R02768, EC 2.3.1.179). Catalysed by 3-oxoacyl-[acyl-carrier-protein] synthase II: fabF.

## Other genes on the map
  atpE (R1Y80_26090): F-type H+-transporting ATPase subunit c [K02110]
  atpA (R1Y80_26105): F-type H+/Na+-transporting ATPase subunit alpha [K02111; EC 7.1.2.2, 7.2.2.1]
  atpD (R1Y80_26115): F-type H+/Na+-transporting ATPase subunit beta [K02112; EC 7.1.2.2, 7.2.2.1]
  ctaD (R1Y80_08415): cytochrome c oxidase subunit I [K02274; EC 7.1.1.9]
  ctaD (R1Y80_34660): cytochrome c oxidase subunit I [K02274; EC 7.1.1.9]
  coxB (R1Y80_08420): cytochrome c oxidase subunit II [K02275; EC 7.1.1.9]
  mrdA (R1Y80_11265): penicillin-binding protein 2 [K05515; EC 3.4.16.4]

## Modules complete in this genome
  Serine biosynthesis, glycerate-3P => serine (M00020)
  Histidine biosynthesis, PRPP => histidine (M00026)
  De novo purine biosynthesis, PRPP + glutamine => IMP (M00048)
  Adenine ribonucleotide biosynthesis, IMP => ADP,ATP (M00049)
  NADH:quinone oxidoreductase, prokaryotes (M00144)
  Citrate cycle, second carbon oxidation, 2-oxoglutarate => oxaloacetate (M00011)
  Glyoxylate cycle (M00012)
  Gluconeogenesis, oxaloacetate => fructose-6P (M00003)
  Pentose phosphate pathway, oxidative phase, glucose-6P => ribulose-5P (M00006)
  Lysine biosynthesis, succinyl-DAP pathway, aspartate => lysine (M00016)
  C5 isoprenoid biosynthesis, non-mevalonate pathway (M00096)
  Purine degradation, xanthine => urea (M00546)
  Cytochrome c oxidase, prokaryotes (M00155)
  UDP-Glc biosynthesis, Glc => UDP-Glc (M00549)
  UDP-Gal biosynthesis, Gal => UDP-Gal (M00554)
  Isoleucine biosynthesis, threonine => 2-oxobutanoate => isoleucine (M00570)
  F-type ATPase, prokaryotes and chloroplasts (M00157)
  Phosphate acetyltransferase-acetate kinase pathway, acetyl-CoA => acetate (M00579)
  Pyruvate oxidation, pyruvate => acetyl-CoA (M00307)
  UDP-GlcNAc biosynthesis, prokaryotes, Fru-6P => UDP-GlcNAc (M00909)
  Pyridoxal phosphate biosynthesis, R5P + glyceraldehyde-3P + glutamine => pyridoxal-P (M00916)
  UDP-MurNAc biosynthesis, Fru-6P => UDP-MurNAc (M00995)
  Ornithine-ammonia cycle (M00978)
